Lysine degradation in Yarrowia lipolytica
Subsystem of v4.1.2 (Halion1/dFBA-Y.lipo), a genome-scale metabolic model of Yarrowia lipolytica. It holds 18 reactions and 18 genes.

1. acetyl-CoA C-acetyltransferase, EC 2.3.1.9
   2 acetyl-CoA → acetoacetyl-CoA + coenzyme A  (cytoplasm)
   Genes: YALI0B08536g or YALI0E11099g

2. acetyl-CoA C-acetyltransferase, EC 2.3.1.9
   2 acetyl-CoA → acetoacetyl-CoA + coenzyme A  (mitochondrion)
   Genes: YALI0B08536g or YALI0E11099g

3. aldehyde dehydrogenase (acetylaldehyde, NAD), EC 1.2.1.5
   acetaldehyde + H2O + NAD → acetate + 2 H+ + NADH  (mitochondrion)
   Genes: YALI0C03025g or YALI0D07942g or YALI0E00264g or YALI0F04444g
   Evidence: PMID 15256563
   Note: Reaction included due to orthology with S. cerevisiae gene, added by getModelFromHomology

4. aldehyde dehydrogenase (acetylaldehyde, NADP), EC 1.2.1.5
   acetaldehyde + H2O + NADP(+) → acetate + 2 H+ + NADPH  (mitochondrion)
   Genes: YALI0C03025g or YALI0D07942g or YALI0E00264g or YALI0F04444g
   Evidence: PMID 15256563
   Note: Reaction included due to orthology with S. cerevisiae gene, added by getModelFromHomology

5. aldehyde dehydrogenase (indole-3-acetaldehyde, NAD), EC 1.2.1.5
   H2O + indol-3-ylacetaldehyde + NAD → 2 H+ + indole-3-acetate + NADH  (mitochondrion)
   Genes: YALI0C03025g or YALI0D07942g or YALI0E00264g or YALI0F04444g
   Note: Reaction included due to orthology with S. cerevisiae gene, added by getModelFromHomology

6. aldehyde dehydrogenase (indole-3-acetaldehyde, NADP), EC 1.2.1.5
   H2O + indol-3-ylacetaldehyde + NADP(+) → 2 H+ + indole-3-acetate + NADPH  (mitochondrion)
   Genes: YALI0C03025g or YALI0D07942g or YALI0E00264g or YALI0F04444g
   Evidence: PMID 9675847
   Note: Reaction included due to orthology with S. cerevisiae gene, added by getModelFromHomology

7. Aminobutyraldehyde dehydrogenase, EC 1.2.1.5
   4-aminobutanal + H2O + NAD → gamma-aminobutyrate + 2 H+ + NADH  (mitochondrion)
   Genes: YALI0C03025g or YALI0D07942g or YALI0E00264g or YALI0F04444g

8. saccharopine dehydrogenase (NADP, L-glutamate forming), EC 1.5.1.10
   H+ + L-allysine + L-glutamate + NADPH → H2O + L-saccharopine + NADP(+)  (cytoplasm)
   Genes: YALI0D22891g
   Evidence: PMID 3123231
   Note: Reaction included due to orthology and bidirectional BLAST with S. cerevisiae gene, added by getModelFromHomology

9. saccharopine dehydrogenase (NAD, L-lysine forming), EC 1.5.1.7
   H2O + L-saccharopine + NAD → 2-oxoglutarate + H+ + L-lysine + NADH  (cytoplasm)
   Genes: YALI0B15444g
   Evidence: PMID 3928261
   Note: Reaction included due to orthology and bidirectional BLAST with S. cerevisiae gene, added by getModelFromHomology

10. aldehyde dehydrogenase (acetaldehyde, NADP), EC 1.2.1.4
   acetaldehyde + H2O + NADP(+) → acetate + 2 H+ + NADPH  (cytoplasm)
   Genes: YALI0C03025g or YALI0D07942g or YALI0E00264g or YALI0F04444g
   Evidence: PMID 15256563
   Note: Reaction included due to orthology with S. cerevisiae gene, added by getModelFromHomology

11. aldehyde dehydrogenase (indole-3-acetaldehyde, NADP), EC 1.2.1.4
   H2O + indol-3-ylacetaldehyde + NADP(+) → 2 H+ + indole-3-acetate + NADPH  (cytoplasm)
   Genes: YALI0C03025g or YALI0D07942g or YALI0E00264g or YALI0F04444g
   Note: Reaction included due to orthology with S. cerevisiae gene, added by getModelFromHomology

12. succinate-semialdehyde dehydrogenase (NADP), EC 1.2.1.16
   H2O + NADP(+) + succinic semialdehyde → 2 H+ + NADPH + succinate  (cytoplasm)
   Genes: YALI0F26191g
   Evidence: PMID 11031268
   Note: Reaction included due to bidirectional BLAST with S. cerevisiae gene, added by getModelFromHomology

13. 2-oxoadipate dehydrogenase, EC 1.3.8.6
   2-oxoadipic acid + coenzyme A + NAD → carbon dioxide + NADH + glutaryl-CoA  (mitochondrion)
   Genes: YALI0F23749g
   Note: Manual curation from iYali4

14. crotonyl-CoA hydratase, EC 4.2.1.17
   H2O + crotonoyl-CoA ⇌ (S)-3-hydroxybutanoyl-CoA  (mitochondrion)
   Genes: YALI0B10406g
   Note: Manual curation from iYali4

15. (S)-3-Hydroxybutanoyl-CoA oxidoreductase, EC 1.1.1.35
   NAD + (S)-3-hydroxybutanoyl-CoA → acetoacetyl-CoA + H+ + NADH  (mitochondrion)
   Genes: YALI0C08811g
   Note: Manual curation from iYali4

16. glycine-cleavage complex (lipoamide), EC 1.2.4.2, 1.4.4.2, 1.8.1.4, 2.1.2.10, 2.3.1.61
   dihydrolipoamide + NAD → H+ + lipoamide + NADH  (mitochondrion)
   Genes: YALI0E00242g and YALI0F02849g and YALI0D20768g and YALI0A09856g
   Note: Reaction included due to orthology and bidirectional BLAST with S. cerevisiae gene, added by getModelFromHomology, manual curated grRules

17. oxoglutarate dehydrogenase (lipoamide), EC 1.2.4.2, 1.8.1.4, 2.3.1.61
   2-oxoglutarate + H+ + lipoamide → carbon dioxide + S(8)-succinyldihydrolipoamide  (mitochondrion)
   Genes: YALI0E16929g and YALI0D20768g and YALI0E33517g
   Evidence: PMID 10224250
   Note: Reaction included due to bidirectional BLAST with S. cerevisiae gene, added by getModelFromHomology

18. oxoglutarate dehydrogenase (dihydrolipoamide S-succinyltransferase), EC 1.2.4.2, 1.8.1.4, 2.3.1.61
   coenzyme A + S(8)-succinyldihydrolipoamide → dihydrolipoamide + succinyl-CoA  (mitochondrion)
   Genes: YALI0E16929g and YALI0D20768g and YALI0E33517g
   Evidence: PMID 2178788
   Note: Reaction included due to bidirectional BLAST with S. cerevisiae gene, added by getModelFromHomology

Genes: YALI0B08536g, YALI0E11099g, YALI0C03025g, YALI0D07942g, YALI0E00264g, YALI0F04444g, YALI0E00242g, YALI0F02849g, YALI0D20768g, YALI0A09856g, YALI0E16929g, YALI0E33517g, YALI0B15444g, YALI0D22891g, YALI0F26191g, YALI0F23749g, YALI0B10406g, YALI0C08811g